A KEGG organism pathway
Organism: Buchnera aphidicola W106 (Myzus persicae) (Prokaryotes > Bacteria > Enterobacteria > Buchnera)
Genes are placed on KEGG's reference pathway by orthology. The organism may not use every step.

Reactions
L-Aspartate => 4-Phospho-L-aspartate. ATP + L-Aspartate <=> ADP + 4-Phospho-L-aspartate (R00480, EC 2.7.2.4). Catalysed by bifunctional aspartokinase / homoserine dehydrogenase 1: thra (BUMPW106_CDS00401).
Sulfate => Adenylyl sulfate. ATP + Sulfate <=> Diphosphate + Adenylyl sulfate (R00529, EC 2.7.7.4). Catalysed by sulfate adenylyltransferase subunit 1: cysn (BUMPW106_CDS00176); sulfate adenylyltransferase subunit 2: cysd (BUMPW106_CDS00175).
Pyruvate + L-Aspartate 4-semialdehyde => (2S,4S)-4-Hydroxy-2,3,4,5-tetrahydrodipicolinate. L-Aspartate 4-semialdehyde + Pyruvate <=> (2S,4S)-4-Hydroxy-2,3,4,5-tetrahydrodipicolinate + H2O (R10147, EC 4.3.3.7). Catalysed by 4-hydroxy-tetrahydrodipicolinate synthase: dapa (BUMPW106_CDS00499).
(2S,4S)-4-Hydroxy-2,3,4,5-tetrahydrodipicolinate => 2,3,4,5-Tetrahydrodipicolinate. 2,3,4,5-Tetrahydrodipicolinate + NAD+ + H2O <=> (2S,4S)-4-Hydroxy-2,3,4,5-tetrahydrodipicolinate + NADH + H+ (R04198, EC 1.17.1.8). Catalysed by 4-hydroxy-tetrahydrodipicolinate reductase: dapb (BUMPW106_CDS00449).
(2S,4S)-4-Hydroxy-2,3,4,5-tetrahydrodipicolinate => 2,3,4,5-Tetrahydrodipicolinate. 2,3,4,5-Tetrahydrodipicolinate + NADP+ + H2O <=> (2S,4S)-4-Hydroxy-2,3,4,5-tetrahydrodipicolinate + NADPH + H+ (R04199, EC 1.17.1.8). Catalysed by 4-hydroxy-tetrahydrodipicolinate reductase: dapb.

Other genes on the map
asd (BUMPW106_CDS00151): Asd [K00133; EC 1.2.1.11]

The pathway described above: Monobactam biosynthesis - Buchnera aphidicola W106 (Myzus persicae)
KEGG pathway bapw00261
Class: Metabolism > Biosynthesis of other secondary metabolites

Monobactams are beta-lactam antibiotics containing a monocyclic beta-lactam nucleus, which is structurally different from penicillin and cephalosporin core structures with another fused ring. This diagram shows biosynthesis of nocardicin A, a naturally occurring monobactam, via the pentapeptide formed by condensation of L-4-hydroxyphenylglycine (L-pHPG), L-arginine and L-serine. Other naturally occurring monobactams are also shown but the biosynthetic pathway is not yet fully characterized. Sulfazecin and other 3-aminomonobactamic acid derivatives are derived from serine or threonine, and tabtoxinine-beta-lactam is a phytotoxin. Aztreonam, a synthetic monobactam originally isolated as SQ 26,180 from Chromobacterium violaceum, is the first clinically used monobactam.
